One subsystem of Path2Models BMID000000142487, a genome-scale metabolic model of Escherichia coli (strain ATCC 55124 / KO11): 32 reactions and 35 genes.
The model assigns no subsystems; reactions are grouped by the KEGG pathway of their KEGG reaction, so a group may be only a fragment of its pathway. Arrows are two-way because the pipeline did not curate directions.

1. 4-(2-carboxyphenyl)-4-oxobutanoyl-CoA dehydratase (cyclizing), EC 4.1.3.36
   H2O + 1,4-dihydroxy-2-naphthoyl-CoA(4-) ⇌ H(+) + 4-(2'-carboxyphenyl)-4-oxobutyryl-CoA  (intracellular)
   Genes: KO11_11370 or MetaCyc_GI1Q_1534_MONOMER
   KEGG R07263

2. O-Succinylbenzoate:CoA ligase (AMP-forming), EC 6.2.1.26
   diphosphate(3-) + AMP + 4-(2'-carboxyphenyl)-4-oxobutyryl-CoA ⇌ CoA + 2-succinatobenzoate + ATP  (intracellular)
   Genes: KO11_11380 or MetaCyc_GI1Q_1536_MONOMER
   KEGG R04030

3. (1R,6R)-6-hydroxy-2-succinylcyclohexa-2,4-diene-1-carboxylate hydrolyase (2-succinylbenzoate-forming), EC 4.2.1.113
   2-succinatobenzoate + H2O ⇌ (1R,6R)-2-(3-carboxylatopropanoyl)-6-hydroxycyclohexa-2,4-diene-1-carboxylate  (intracellular)
   Genes: KO11_11375 or MetaCyc_GI1Q_1535_MONOMER
   KEGG R04031

4. 2-succinyl-6-hydroxy-2,4-cyclohexadiene-1-carboxylate synthase, EC 4.2.99.20
   (1R,6R)-2-(3-carboxylatopropanoyl)-6-hydroxycyclohexa-2,4-diene-1-carboxylate + pyruvate ⇌ 2-succinyl-5-enolpyruvyl-6-hydroxy-3-cyclohexene-1-carboxylate  (intracellular)
   Genes: KO11_11365 or MetaCyc_GI1Q_1532_MONOMER or MetaCyc_GI1Q_1533_MONOMER
   KEGG R08166

5. 2-succinyl-5-enolpyruvyl-6-hydroxy-3-cyclohexene-1-carboxylate synthase, EC 2.2.1.9
   H(+) + 2-oxoglutarate + isochorismate(2-) ⇌ CO(2) + 2-succinyl-5-enolpyruvyl-6-hydroxy-3-cyclohexene-1-carboxylate  (intracellular)
   Genes: KO11_11360 or MetaCyc_GI1Q_1532_MONOMER or MetaCyc_GI1Q_1533_MONOMER
   KEGG R08165

6. 4-hydroxy-3-polyprenylbenzoate carboxy-lyase, EC 4.1.1.-
   H(+) + 4-Hydroxy-3-polyprenylbenzoate ⇌ CO(2) + 2-Polyprenylphenol  (intracellular)
   Genes: KO11_04225 or KO11_09280 or KO11_11140
   KEGG R04985

7. 2-polyprenylphenol,NADPH:oxygen oxidoreductase (6-hydroxylating)
   H2O + NADP(+) + 2-Polyprenyl-6-hydroxyphenol ⇌ H(+) + dioxygen + 2-Polyprenylphenol + NADPH  (intracellular)
   Genes: KO11_04190
   KEGG R08768

8. R04987, EC 1.14.13.-
   3-(all-trans-octaprenyl)benzene-1,2-diol + H2O + NADP(+) ⇌ H(+) + 2-octaprenylphenol + dioxygen + NADPH  (intracellular)
   Genes: KO11_04190 or MetaCyc_GI1Q_4622_MONOMER
   KEGG R04987

9. 3-octaprenyl-4-hydroxybenzoate carboxy-lyase, EC 4.1.1.-
   H(+) + 4-hydroxy-3-octaprenylbenzoate ⇌ CO(2) + 2-octaprenylphenol  (intracellular)
   Genes: KO11_04225 or KO11_09280 or KO11_11140 or MetaCyc_GI1Q_1046_MONOMER or MetaCyc_GI1Q_1047_MONOMER or MetaCyc_GI1Q_1487_MONOMER or MetaCyc_GI1Q_4616_MONOMER
   KEGG R04986

10. all-trans-polyprenyl diphosphate:1,4-dihydroxy-2-naphthoate polyprenyltransferase, EC 2.5.1.74
   1,4-dihydroxy-2-naphthoate + all-trans-Octaprenyl diphosphate ⇌ diphosphate(3-) + CO(2) + 2-Demethylmenaquinone  (intracellular)
   Genes: KO11_02705
   KEGG R05617

11. S-adenosyl-L-methione:demethylmenaquinone methyltransferase, EC 2.1.1.163
   H(+) + S-adenosyl-L-homocysteine + Menaquinone ⇌ S-adenosyl-L-methionine + 2-Demethylmenaquinone  (intracellular)
   Genes: KO11_04180
   KEGG R04993

12. S-adenosyl-L-methionine:3-polyprenylcatechol 1-O-methyltransferase, EC 2.1.1.222
   H(+) + S-adenosyl-L-homocysteine + 2-Polyprenyl-6-methoxyphenol ⇌ S-adenosyl-L-methionine + 2-Polyprenyl-6-hydroxyphenol  (intracellular)
   Genes: KO11_11505
   KEGG R08769

13. S-adenosyl-L-methionine:3-(all-trans-octaprenyl)benzene-1,2-diol 2-O-methyltransferase, EC 2.1.1.222, 2.1.1.64
   H(+) + 2-methoxy-6-(all-trans-octaprenyl)phenol + S-adenosyl-L-homocysteine ⇌ S-adenosyl-L-methionine + 3-(all-trans-octaprenyl)benzene-1,2-diol  (intracellular)
   Genes: KO11_11505 or MetaCyc_GI1Q_1563_MONOMER
   KEGG R04988

14. R08781, EC 2.1.1.114, 2.1.1.64
   S-adenosyl-L-homocysteine + Ubiquinone ⇌ S-adenosyl-L-methionine + 2-Polyprenyl-3-methyl-5-hydroxy-6-methoxy-1,4-benzoquinone  (intracellular)
   Genes: KO11_11505
   KEGG R08781

15. R08775, EC 1.14.13.-
   H2O + NADP(+) + 2-Polyprenyl-3-methyl-5-hydroxy-6-methoxy-1,4-benzoquinone ⇌ H(+) + dioxygen + NADPH + 2-Polyprenyl-3-methyl-6-methoxy-1,4-benzoquinone  (intracellular)
   Genes: KO11_20355
   KEGG R08775

16. R08774, EC 2.1.1.201
   S-adenosyl-L-homocysteine + 2-Polyprenyl-3-methyl-6-methoxy-1,4-benzoquinone ⇌ S-adenosyl-L-methionine + 2-Polyprenyl-6-methoxy-1,4-benzoquinone  (intracellular)
   Genes: KO11_04180
   KEGG R08774

17. R08773, EC 1.14.13.-
   H2O + 2-Polyprenyl-6-methoxy-1,4-benzoquinone ⇌ dioxygen + 2-Polyprenyl-6-methoxyphenol  (intracellular)
   Genes: KO11_08230
   KEGG R08773

18. R04989, EC 1.14.13.-
   2-methoxy-6-(all-trans-octaprenyl)phenol + dioxygen + NADPH ⇌ 6-methoxy-2-octaprenyl-1,4-benzoquinone + H2O + NADP(+)  (intracellular)
   Genes: KO11_08230
   KEGG R04989

19. methyltransferase, EC 2.1.1.163, 2.1.1.201
   H(+) + S-adenosyl-L-homocysteine + 2-Octaprenyl-3-methyl-6-methoxy-1,4-benzoquinone ⇌ S-adenosyl-L-methionine + 6-methoxy-2-octaprenyl-1,4-benzoquinone  (intracellular)
   Genes: KO11_04180
   KEGG R04990

20. R05614, EC 2.1.1.64
   H(+) + S-adenosyl-L-homocysteine + Ubiquinone-8 ⇌ S-adenosyl-L-methionine + 5-hydroxy-6-methoxy-3-methyl-2-octaprenyl-1,4-benzoquinone  (intracellular)
   Genes: KO11_11505
   KEGG R05614

21. 2-Octaprenyl-3-methyl-6-methoxy-1,4-benzoquinone ,NADPH2:oxygen oxidoreductase, EC 1.14.13.-
   H2O + NADP(+) + 5-hydroxy-6-methoxy-3-methyl-2-octaprenyl-1,4-benzoquinone ⇌ H(+) + dioxygen + NADPH + 2-Octaprenyl-3-methyl-6-methoxy-1,4-benzoquinone  (intracellular)
   Genes: KO11_20355
   KEGG R06146

22. 4-Hydroxyphenylpyruvate:oxygen oxidoreductase (hydroxylating,decarboxylating), EC 1.13.11.27
   CO(2) + homogentisate ⇌ 3-(4-hydroxyphenyl)pyruvate + dioxygen  (intracellular)
   KEGG R02521

23. L-tyrosine:2-oxoglutarate aminotransferase, EC 2.6.1.1, 2.6.1.5, 2.6.1.57, 2.6.1.9
   2-oxoglutarate + L-tyrosine zwitterion ⇌ 3-(4-hydroxyphenyl)pyruvate + L-glutamate  (intracellular)
   Genes: KO11_12690 or KO11_02095
   KEGG R00734

24. R06859, EC 2.1.1.163
   H(+) + Phylloquinone + S-adenosyl-L-homocysteine ⇌ S-adenosyl-L-methionine + demethylphylloquinone  (intracellular)
   Genes: KO11_04180
   KEGG R06859

25. R06858, EC 2.5.1.-
   1,4-dihydroxy-2-naphthoate + Phytyl diphosphate ⇌ diphosphate(3-) + CO(2) + demethylphylloquinone  (intracellular)
   Genes: KO11_02705
   KEGG R06858

26. Polyisopentenylpyrolinate:4-hydroxybenzoate nonaprenyltransferase, EC 2.5.1.-, 2.5.1.39
   H(+) + diphosphate(3-) + 4-Hydroxy-3-polyprenylbenzoate ⇌ 4-hydroxybenzoate + all-trans-Polyprenyl diphosphate  (intracellular)
   Genes: KO11_02160
   KEGG R05000

27. chorismate pyruvate-lyase (4-hydroxybenzoate-forming), EC 4.1.3.40
   4-hydroxybenzoate + pyruvate ⇌ chorismate(2-)  (intracellular)
   Genes: KO11_02165 or MetaCyc_GI1Q_4364_MONOMER
   KEGG R01302

28. chorismate hydroxymutase, EC 5.4.4.2, 5.4.99.6
   chorismate(2-) ⇌ isochorismate(2-)  (intracellular)
   Genes: KO11_11355 or KO11_20700 or MetaCyc_GI1Q_1531_MONOMER or MetaCyc_GI1Q_3336_MONOMER
   KEGG R01717

29. all-trans-octaprenyl-diphosphate:4-hydroxybenzoate 3-octaprenyltransferase, EC 2.5.1.-, 2.5.1.39
   4-hydroxybenzoate + all-trans-Octaprenyl diphosphate ⇌ diphosphate(3-) + 4-hydroxy-3-octaprenylbenzoate  (intracellular)
   Genes: KO11_02160
   KEGG R05615

30. solanesyl-diphosphate:4-hydroxybenzoate nonaprenyltransferase, EC 2.5.1.39
   H(+) + diphosphate(3-) + nonaprenyl-4-hydroxybenzoate ⇌ 4-hydroxybenzoate + Solanesyl diphosphate  (intracellular)
   KEGG R07273

31. R05616, EC 2.5.1.-, 2.5.1.39
   all-trans-Hexaprenyl diphosphate + 4-hydroxybenzoate ⇌ diphosphate(3-) + 3-hexaprenyl-4-hydroxybenzoate  (intracellular)
   KEGG R05616

32. 1,4-dihydroxy-2-naphthoyl-CoA hydrolase, EC 3.1.2.28
   H2O + 1,4-dihydroxy-2-naphthoyl-CoA(4-) ⇌ H(+) + CoA + 1,4-dihydroxy-2-naphthoate  (intracellular)
   Genes: MetaCyc_GI1Q_3200_MONOMER
   KEGG R07262

Subsystem: Ubiquinone and other terpenoid-quinone biosynthesis